Peptide metabolism in Campylobacter jejuni subsp jejuni S3
Subsystem of AGORA2 Campylobacter jejuni subsp jejuni S3, a genome-scale metabolic model of Campylobacter jejuni subsp jejuni S3, version 2.01. It holds 18 reactions and 3 genes.

- L-alanyl-L-aspartate + H2O ⇌ L-alanine + L-aspartate in the cytosol. Hydrolysis of L-alanyl-L-aspartate (EC 3.4.11.23), encoded by CJS3_RS08540 or CJS3_RS04785 or CJS3_RS05070. MetaNetX MNXR63966.
- L-alanyl-L-glutamine + H2O ⇌ L-alanine + L-glutamine in the cytosol. Hydrolysis of L-alanyl-L-glutamine (EC 3.4.11.23), encoded by CJS3_RS08540 or CJS3_RS04785 or CJS3_RS05070. MetaNetX MNXR63967.
- L-alanyl-L-glutamate + H2O ⇌ L-alanine + L-glutamate in the cytosol. Hydrolysis of L-alanyl-L-glutamate (EC 3.4.11.23), encoded by CJS3_RS08540 or CJS3_RS04785 or CJS3_RS05070. MetaNetX MNXR46338.
- L-alanylglycine + H2O ⇌ L-alanine + Glycine in the cytosol. Hydrolysis of L-alanylglycine (EC 3.4.11.23), encoded by CJS3_RS08540 or CJS3_RS04785 or CJS3_RS05070. MetaNetX MNXR63968.
- L-alanyl-L-histidine + H2O ⇌ L-alanine + L-histidine in the cytosol. Hydrolysis of L-alanyl-L-histidine (EC 3.4.11.23), encoded by CJS3_RS08540 or CJS3_RS04785 or CJS3_RS05070. MetaNetX MNXR63969.
- L-alanyl-L-leucine + H2O ⇌ L-alanine + L-leucine in the cytosol. Hydrolysis of L-alanyl-L-leucine (EC 3.4.11.23), encoded by CJS3_RS08540 or CJS3_RS04785 or CJS3_RS05070. MetaNetX MNXR14387.
- L-alanyl-L-threonine + H2O ⇌ L-alanine + L-threonine in the cytosol. Hydrolysis of L-alanyl-L-threonine (EC 3.4.11.23), encoded by CJS3_RS08540 or CJS3_RS04785 or CJS3_RS05070. MetaNetX MNXR80879.
- H2O + L-methionyl-L-alanine ⇌ L-alanine + L-methionine in the cytosol. Hydrolysis of L-methionyl-L-alanine (EC 3.4.11.23), encoded by CJS3_RS08540 or CJS3_RS04785 or CJS3_RS05070. MetaNetX MNXR80876.
- Glycyl-L-methionine + H2O ⇌ Glycine + L-methionine in the cytosol. Hydrolysis of Glycyl-L-methionine (EC 3.4.11.23), encoded by CJS3_RS08540 or CJS3_RS04785 or CJS3_RS05070. MetaNetX MNXR63965.
- Glycyl-L-asparagine + H2O ⇌ L-asparagine + Glycine in the cytosol. Hydrolysis of Glycyl-L-asparagine (EC 3.4.11.23), encoded by CJS3_RS08540 or CJS3_RS04785 or CJS3_RS05070. MetaNetX MNXR63971.
- Glycyl-L-aspartate + H2O ⇌ L-aspartate + Glycine in the cytosol. Hydrolysis of Glycyl-L-aspartate (EC 3.4.11.23), encoded by CJS3_RS08540 or CJS3_RS04785 or CJS3_RS05070. MetaNetX MNXR63975.
- Glycyl-L-glutamine + H2O ⇌ L-glutamine + Glycine in the cytosol. Hydrolysis of Glycyl-L-glutamine (EC 3.4.11.23), encoded by CJS3_RS08540 or CJS3_RS04785 or CJS3_RS05070. MetaNetX MNXR63972.
- Glycyl-L-glutamate + H2O ⇌ L-glutamate + Glycine in the cytosol. Hydrolysis of Glycyl-L-glutamate (EC 3.4.11.23), encoded by CJS3_RS08540 or CJS3_RS04785 or CJS3_RS05070. MetaNetX MNXR63973.
- Glycylleucine + H2O ⇌ Glycine + L-leucine in the cytosol. Hydrolysis of Glycylleucine (EC 3.4.11.2), encoded by CJS3_RS08540 or CJS3_RS04785 or CJS3_RS05070. MetaNetX MNXR100349.
- Glycylphenylalanine + H2O ⇌ Glycine + L-phenylalanine in the cytosol. Hydrolysis of Glycylphenylalanine (EC 3.4.11.2), encoded by CJS3_RS08540 or CJS3_RS04785 or CJS3_RS05070. MetaNetX MNXR100357.
- Glycylproline + H2O ⇌ Glycine + L-proline in the cytosol. Hydrolysis of Prolylglycine (EC 3.4.13.18), encoded by CJS3_RS08540 or CJS3_RS04785 or CJS3_RS05070. MetaNetX MNXR100360.
- Glycyl-L-tyrosine + H2O ⇌ Glycine + L-tyrosine in the cytosol. Hydrolysis of Glycyl-L-tyrosine (EC 3.4.11.23), encoded by CJS3_RS08540 or CJS3_RS04785 or CJS3_RS05070. MetaNetX MNXR29607.
- Gly-Cys + H2O → L-cysteine + Glycine in the cytosol. Gly-Cys aminopeptidase, encoded by CJS3_RS08540 or CJS3_RS04785 or CJS3_RS05070. MetaNetX MNXR29604.